Gemmata_massiliana (AuReMe/HoloInteract): formaldehyde oxidation VI (H4MPT pathway)
Organism: Gemmata massiliana
3 reactions and 5 genes.

1. formaldehyde-activating enzyme (RXN-2882)
   formaldehyde + tetrahydromethanopterin → 5,10-methylene-tetrahydromethanopterin + H2O  (cytosol)
   Genes: (SOIL9_RS17975) or (SOIL9_RS17980) or (SOIL9_RS39595)

2. NADP-dependent methylenetetrahydromethanopterin/methylenetetrahydrofolate dehydrogenase (RXN-2883)
   5,10-methylene-tetrahydromethanopterin + NAD(P)+ ⇌ 5,10-methenyltetrahydromethanopterin + NAD(P)H  (cytosol)
   Genes: SOIL9_RS39600

3. methenyltetrahydromethanopterin cyclohydrolase (3.5.4.27-RXN)
   5,10-methenyltetrahydromethanopterin + H2O ⇌ H+ + 5-formyl-tetrahydromethanopterin  (cytosol)
   Genes: SOIL9_RS28915